2014_5_15_model (marichards/methanococcus), a genome-scale metabolic model of an organism or community that the file does not name: subsystems with one or two reactions
The model file names no subsystems; reactions are grouped by the subsystem or pathway that their identifiers have in BiGG, VMH, KEGG or MetaCyc, so a group may be only a fragment of its pathway.

1. 4-Carboxymuconolactone carboxy-lyase, EC 4.1.1.44
   H + 4-Carboxymuconolactone -> 3-oxoadipate-enol-lactone + CO2  (cytosol)
   Genes: mmp0807 or mmp0486
Subsystem: Benzoate degradation

1. L-Lysine 2,3-aminomutase, EC 5.4.3.2
   L-Lysine <-> L-beta-Lysine  (cytosol)
   Genes: mmp0861
2. 6-Amino-2-oxohexanoate cyclation
   2-Oxo-6-aminocaproate -> H + H2O + delta1-Piperideine-2-carboxylate  (cytosol)
Subsystem: Lysine degradation

1. ATP:selenide, water phosphotransferase, EC 2.7.9.3
   H2O + ATP + Selenide <-> 2 H + Phosphate + AMP + Selenophosphate  (cytosol)
   Genes: mmp1723
Subsystem: Selenocompound metabolism

1. GTP 7,8-8,9-dihydrolase, EC 3.5.4.16
   H2O + GTP -> H + Formate + 7_8-Dihydroneopterin_3'-triphosphate  (cytosol)
   Genes: mmp0034
2. 1,4-dihydroxy-2-naphthoate octaprenyltransferase, EC 2.5.1.74
   H + Farnesylfarnesylgeraniol + 1-4-Dihydroxy-2-naphthoate -> CO2 + PPi + 2-Demethylmenaquinol_8  (cytosol)
Subsystem: superpathway of chorismate metabolism

1. L-Alanine racemase, EC 5.1.1.1
   L-Alanine <-> D-Alanine  (cytosol)
   Genes: mmp1512
2. D-AlanineD-Alanine ligase (ADP-forming), EC 6.3.2.4
   ATP + 2 D-Alanine -> H + Phosphate + ADP + Ala-Ala  (cytosol)
Subsystem: D-Alanine metabolism

1. Glycerol:NAD+ oxidoreductase, EC 1.1.1.-, 1.1.1.1, 1.1.1.21
   NAD + Glycerol <-> H + NADH + D-Glyceraldehyde  (cytosol)
   Genes: mmp0802
2. ATP:glycerol 3-phosphotransferase, EC 2.7.1.30
   ATP + Glycerol -> ADP + Glycerol-3-phosphate  (cytosol)
Subsystem: Glycerolipid metabolism

1. Acetoacetate:CoA ligase (AMP-forming), EC 6.2.1.16
   H + CoA + ATP + Acetoacetate -> PPi + AMP + Acetoacetyl-CoA  (cytosol)
   Genes: mmp0566
Subsystem: Butanoate metabolism

1. Formate:NAD+ oxidoreductase, EC 1.17.1.9, 1.2.1.2
   Formate + NAD -> CO2 + NADH  (cytosol)
   Genes: mmp1233
2. R-Tartrate hydro-lyase, EC 4.2.1.32
   Tartrate -> H2O + Oxaloacetate  (cytosol)
   Genes: mmp01548 or mmp0130
Subsystem: Glyoxylate and dicarboxylate metabolism

1. ATP:pyruvate,water phosphotransferase, EC 2.7.9.2
   H2O + ATP + Pyruvate -> H + Phosphate + Phosphoenolpyruvate + AMP  (cytosol)
   Genes: mmp1094
2. Acetyl-CoA:formate C-acetyltransferase, EC 2.3.1.54
   CoA + Pyruvate -> Acetyl-CoA + Formate  (cytosol)
   Genes: mmp0580
Subsystem: Pyruvate metabolism

1. D-Fructose 6-phosphate:D-glyceraldehyde-3-phosphate glycolaldehyde, EC 2.2.1.1
   D-fructose-6-phosphate + Glyceraldehyde3-phosphate <-> D-Xylulose5-phosphate + D-Erythrose4-phosphate  (cytosol)
   Genes: mmp1113 or mmp1115
Subsystem: Carbon fixation in photosynthetic organisms

1. fatty-acid--CoA ligase (octadecanoate), EC 6.2.1.3
   H + CoA + ATP + Octadecanoate (n-C18:0) -> PPi + AMP + Stearyl CoA n C180CoA C39H66N7O17P3S  (cytosol)
   Genes: mmp0566
2. fatty-acid--CoA ligase (tetradecanoate), EC 6.2.1.3
   H + CoA + ATP + Myristic_acid -> PPi + AMP + Myristoyl-CoA  (cytosol)
   Genes: mmp0566
Subsystem: long-chain fatty acid activation

1. UTP:alpha-D-glucose-1-phosphate uridylyltransferase, EC 2.7.7.9
   UTP + Glucose-1-phosphate <-> PPi + UDP-glucose  (cytosol)
   Genes: mmp1091
2. UDPglucose:NAD+ oxidoreductase, EC 1.1.1.22
   H2O + 2 NAD + UDP-glucose <-> 3 H + 2 NADH + UDPglucuronate  (cytosol)
   Genes: mmp0706
Subsystem: Pentose and glucuronate interconversions

1. glycinamide ribonucleotide transformylase, EC 2.1.2.-
   Formate + ATP + GAR -> H + Phosphate + ADP + N-Formyl-GAR  (cytosol)
   Genes: mmp0123
Subsystem: superpathway of purine nucleotides de novo biosynthesis II

1. dihydoorotic acid dehydrogenase (quinone8), EC 1.3.3.1, 1.3.5.2
   Ubiquinone-8 + S-Dihydroorotate -> Ubiquinol-8 + Orotate  (cytosol)
   Genes: mmp0439 and mmp0919
Subsystem: superpathway of histidine, purine, and pyrimidine biosynthesis

1. L-Fuculose-1-phosphate lactaldehyde-lyase, EC 4.1.2.17
   L-Fuculose1-phosphate <-> Glycerone-phosphate + L-Lactaldehyde  (cytosol)
   Genes: mmp1187
2. D-Mannose 6-phosphate 1,6-phosphomutase, EC 5.4.2.8
   D-mannose-6-phosphate <-> D-Mannose1-phosphate  (cytosol)
   Genes: mmp1372 or mmp1077
Subsystem: Fructose and mannose metabolism

1. Palmitate:CoA ligase (AMP-forming), EC 6.2.1.3
   H + CoA + ATP + Palmitate -> PPi + AMP + Palmitoyl-CoA  (cytosol)
   Genes: mmp0566
2. beta-ketoacyl-ACP synthase (2), EC 2.3.1.180
   CO2 + CoA + Acetoacetyl-ACP -> H + Acetyl-CoA + Malonyl-acyl-carrierprotein-  (cytosol)
   Genes: mmp1211
Subsystem: Fatty acid biosynthesis

1. (S)-3-Hydroxy-3-methylglutaryl-CoA acetoacetyl-CoA-lyase, EC 2.3.3.10, 4.1.3.5
   Acetyl-CoA + H2O + Acetoacetyl-CoA -> H + CoA + HMG-CoA  (cytosol)
   Genes: mmp1211
Subsystem: Synthesis and degradation of ketone bodies

1. UDPglucose 4-epimerase, EC 5.1.3.2
   UDP-glucose <-> UDP-galactose  (cytosol)
   Genes: mmp1090
Subsystem: Galactose metabolism

1. L-Phenylalanine:2-oxoglutarate aminotransferase, EC 2.6.1.1, 2.6.1.5, 2.6.1.57
   2-Oxoglutarate + L-Phenylalanine <-> L-Glutamate + Phenylpyruvate  (cytosol)
   Genes: mmp1072 or (mmp1216 and mmp1527)
Subsystem: Phenylalanine metabolism

1. dTDP-4-amino-4,6-dideoxy-D-glucose:2-oxoglutarate aminotransferase, EC 2.6.1.33
   2-Oxoglutarate + dTDP-4-amino-4_6-dideoxy-D-glucose <-> L-Glutamate + dTDP-4-oxo-6-deoxy-D-glucose  (cytosol)
   Genes: mmp0351
Subsystem: Polyketide sugar unit biosynthesis

1. succinate dehydrogenase (irreversible), EC 1.3.5.1, 1.3.99.1
   Succinate + Ubiquinone-8 <-> Fumarate + Ubiquinol-8  (cytosol)
   Genes: (mmp1277 and mmp1067) or mmp1277
Subsystem: aerobic respiration I (cytochrome c)

1. UDP-N-acetylglucosamine:undecaprenylphosphate N-acetylglucosamine -1-phosphate transferase, EC 2.7.8.33
   UDP-N-acetylglucosamine + Undecaprenylphosphate <-> UMP + Undecaprenyl_diphospho_N-acetyl-glucosamine  (cytosol)
   Genes: mmp1423
Subsystem: enterobacterial common antigen biosynthesis

1. Farnesyl diphosphate:Isopentenyl diphosphate farnesyl transferase, EC 2.5.1.-
   Isopentenyldiphosphate + Farnesyldiphosphate -> PPi + trans_trans_cis-Geranylgeranyl_diphosphate  (cytosol)
   Genes: mmp1345
Subsystem: rubber biosynthesis

1. Succinate:(acceptor) oxidoreductase, EC 1.3.99.1
   Fumarate + FADH2 -> Succinate + FAD  (cytosol)
   Genes: mmp1277 and mmp1067
Subsystem: Carbon fixation pathways in prokaryotes

1. Pyrophosphate phosphohydrolase, EC 3.6.1.1
   H2O + PPi -> 2 H + 2 Phosphate  (cytosol)
   Genes: mmp0219
Subsystem: (aminomethyl)phosphonate degradation

1. carbamate hydro-lyase, EC 3.5.1.110, 4.2.1.104
   2 H + Carbamate <-> CO2 + NH3  (cytosol)
2. Carbonic acid hydro-lyase, EC 4.2.1.1
   CO2 + H2O -> H + H2CO3  (cytosol)
   Genes: mmp1299
Subsystem: Nitrogen metabolism

1. L-2-amino-3-oxobutanoate decarboxylation (spontaneous)
   CO2 + Aminoacetone <-> H + L-2-Amino-acetoacetate  (cytosol)
Subsystem: aminopropanol phosphate biosynthesis II

1. 2-Aminoadipate 6-semialdehyde, EC 1.4.1.18
   2-Aminoadipate_6-semialdehyde -> H + H2O + delta1-Piperideine-6-L-carboxylate  (cytosol)
Subsystem: Tropane, piperidine and pyridine alkaloid biosynthesis

1. hydrogen-sulfide:NADP+ oxidoreductase, EC 1.8.1.2, 1.8.2.2
   4 H + Sulfite + 3 NADPH -> 3 H2O + 3 NADP + H2S  (cytosol)
   Genes: mmp0078
Subsystem: Sulfur metabolism

1. acyl-[acyl-carrier-protein] synthetase  (n-C18:0), EC 6.2.1.20
   H + ATP + Octadecanoate (n-C18:0) + ACP -> PPi + AMP + Octadecanoyl-ACP  (cytosol)
Subsystem: heptadecane biosynthesis

1. L-Aspartate-4-semialdehyde hydro-lyase (adding pyruvate and, EC 4.2.1.52
   L-Aspartate4-semialdehyde + Pyruvate -> H + 2 H2O + Dihydrodipicolinate  (cytosol)
   Genes: mmp0576
Subsystem: L-lysine biosynthesis I

1. (S)-3-methyl-2-oxopentanoate:NAD+ 2-oxidoreductase, EC 1.2.1.-, 1.2.1.25
   CoA + NAD + 3MOP -> CO2 + NADH + 2-Methylbutyryl-CoA  (cytosol)
   Genes: mmp1259
Subsystem: L-isoleucine degradation I

1. 4-Methyl-2-oxopentanoate:NAD+ oxidoreductase, EC 1.2.1.25
   CoA + NAD + 4MOP -> CO2 + NADH + Isovaleryl-CoA  (cytosol)
Subsystem: L-leucine degradation I

1. heptosyltransferase I (LPS core synthesis), EC 2.4.-.-
   ADP-L-glycero-D-manno-heptose + kdo2-lipid_a -> ADP + heptosyl-kdo2-lipidA  (cytosol)
2. heptosyltransferase II (LPS core synthesis), EC 2.-.-.-
   ADP-L-glycero-D-manno-heptose + heptosyl-kdo2-lipidA -> ADP + heptosyl-heptosyl-kdo2-lipidA  (cytosol)
Subsystem: Lipid A-core biosynthesis (E. coli K-12)

1. Taurine, 2-oxoglutarate:O2 oxidoreductase (sulfite-forming), EC 1.14.11.17
   2-Oxoglutarate + O2 + Taurine -> CO2 + Sulfite + Succinate + Aminoacetaldehyde  (cytosol)
2. ATP:acetate phosphotransferase, EC 2.7.2.1, 2.7.2.15
   ADP + Acetylphosphate -> H + Acetate + ATP  (cytosol)
Subsystem: Taurine and hypotaurine metabolism

1. sn-Glycerol-3-phosphate:NAD+ 2-oxidoreductase, EC 1.1.1.8, 1.1.1.94
   H + NADH + Glycerone-phosphate -> NAD + Glycerol-3-phosphate  (cytosol)
Subsystem: Glycerophospholipid metabolism

1. D-Arabinose-5-phosphate ketol-isomerase, EC 5.3.1.13
   D-Ribulose5-phosphate -> D-Arabinose5-phosphate  (cytosol)
   Genes: mmp1016
Subsystem: superpathway of (Kdo)2-lipid A biosynthesis

1. L-Aspartate 1-carboxy-lyase, EC 4.1.1.11, 4.1.1.15
   H + L-Aspartate -> CO2 + beta-Alanine  (cytosol)
2. (R)-Pantoate:beta-alanine ligase (AMP-forming), EC 6.3.2.1
   ATP + Pantoate + beta-Alanine -> PPi + AMP + PAN  (cytosol)
   Genes: mmp0087
Subsystem: beta-Alanine metabolism

1. GGTT, EC 2.5.1.81
   Isopentenyldiphosphate + Geranylgeranyl_diphosphate -> PPi + pendp  (cytosol)
   Genes: mmp0045
Subsystem: ophiobolin F biosynthesis

1. Acetyl-CoA:acetyl-CoA C-acetyltransferase, EC 2.3.1.9
   2 Acetyl-CoA -> CoA + Acetoacetyl-CoA  (cytosol)
   Genes: mmp1212
Subsystem: Fatty Acid Degradation

1. GramNegativeBiomass auto biomass
   0.246697 L-Arginine + 0.00309647 CoA + 0.127801 L-Methionine + 35.5403 H2O + 0.427934 L-Alanine + 0.211073 L-Threonine + 0.00309647 NADP + 0.00309647 Mg + 0.00309647 Menaquinone_8 + 0.00309647 NAD + 0.00309647 Riboflavin + 40.1102 ATP + 0.200831 L-Aspartate + 0.50987 Glycine + 0.285438 L-Lysine + 0.179456 L-Serine + 0.00309647 Siroheme + 0.00309647 Fe2 + 0.0841036 CTP + 0.135407 GTP + 0.00309647 Putrescine + 0.00309647 Spermidine + 0.219088 L-Glutamate + 0.219088 L-Glutamine + 0.0214393 dATP + 0.0761465 L-Cysteine + 0.0214393 TTP + 0.375389 L-Leucine + 0.00309647 K + 0.00309647 S-Adenosyl-L-methionine + Protein_biosynthesis + 0.0908319 UTP + 0.120677 L-Tyrosine + DNA_replication + 0.00309647 Co2 + 0.200831 L-Asparagine + 0.00309647 FAD + 0.00309647 Ubiquinone-8 + 0.0250106 Bactoprenyl_diphosphate + 0.0472019 L-Tryptophan + 0.0106076 dCTP + 0.00309647 Pyridoxal_phosphate + 0.184355 L-Proline + 0.00309647 TPP + RNA_transcription + 0.241799 L-Isoleucine + 0.154519 L-Phenylalanine + 0.0106076 dGTP + 0.0792636 L-Histidine + 0.00309647 Cl- + 0.352233 L-Valine + 0.00309647 Sulfate + 0.00309647 2-Demethylmenaquinone_8 + 0.00309647 fe3 + 0.00309647 Mn2 + 0.0250106 Peptidoglycan_polymer_n_subunits + 0.010648 Isoheptadecanoylcardiolipin_B._subtilis + 0.010648 Stearoylcardiolipin_B._subtilis + 0.00309647 Cu2 + 0.010648 Diisoheptadecanoylphosphatidylethanolamine + 0.010648 Diisoheptadecanoylphosphatidylglycerol + 0.00309647 GSH + 0.010648 Dianteisoheptadecanoylphosphatidylethanolamine + 0.00309647 Ca2 + 0.010648 Dianteisoheptadecanoylphosphatidylglycerol + 0.00309647 5-Methyltetrahydrofolate + 0.00309647 Tetrahydrofolate + 0.0250106 core_oligosaccharide_lipid_A + 0.010648 Phosphatidylglycerol_dioctadecanoyl + 0.00309647 Calomide + 0.010648 Anteisoheptadecanoylcardiolipin_B._subtilis + 0.00309647 ACP + 0.010648 phosphatidylethanolamine_dioctadecanoyl + 0.00309647 10-Formyltetrahydrofolate + 0.00309647 Heme + 0.00309647 Zn2 -> 40 H + 39.9969 Phosphate + 40 ADP + 0.484612 PPi + 0.00309647 Dimethylbenzimidazole + 0.00309647 apo-ACP + Biomass + 0.0250106 Peptidoglycan_polymer_n-1_subunits + 0.00309647 Cobinamide  (cytosol)
Subsystem: Exchange